Path2Models BMID000000142820: Folate biosynthesis
Organism: Thalassolituus oleivorans MIL-1
24 reactions and 19 genes.
The model assigns no subsystems; reactions are grouped by the KEGG pathway of their KEGG reaction, so a group may be only a fragment of its pathway. Arrows are two-way because the pipeline did not curate directions.

- H(+) + NADH(2-) + folate ⇌ dihydrofolate(2-) + NAD(+) in the intracellular. dihydrofolate:NAD+ oxidoreductase (EC 1.5.1.3), encoded by TOL_RS17360. KEGG R02235.
- H(+) + NADH(2-) + dihydrofolate(2-) ⇌ (6S)-5,6,7,8-tetrahydrofolate + NAD(+) in the intracellular. 5,6,7,8-tetrahydrofolate:NAD+ oxidoreductase (EC 1.5.1.3), encoded by TOL_1022 or TOL_RS17360. KEGG R00936.
- 2 H(+) + 2 NADH(2-) + folate ⇌ (6S)-5,6,7,8-tetrahydrofolate + 2 NAD(+) in the intracellular. 5,6,7,8-tetrahydrofolate:NAD+ oxidoreductase (EC 1.5.1.3), encoded by TOL_RS17360. KEGG R00937.
- H(+) + dihydrofolate(2-) + NADPH ⇌ NADP(+) + (6S)-5,6,7,8-tetrahydrofolate in the intracellular. 5,6,7,8-tetrahydrofolate:NADP+ oxidoreductase (EC 1.5.1.3), encoded by TOL_1022 or TOL_RS17360. KEGG R00939.
- H(+) + NADPH + folate ⇌ dihydrofolate(2-) + NADP(+) in the intracellular. dihydrofolate:NADP+ oxidoreductase (EC 1.5.1.3), encoded by TOL_RS17360. KEGG R02236.
- H(+) + dihydrofolate(2-) + ADP + phosphate ⇌ ATP + L-glutamate + 7,8-dihydropteroate in the intracellular. 7,8-dihydropteroate:L-glutamate ligase (ADP-forming) (EC 6.3.2.12, 6.3.2.17), encoded by TOL_RS07415. KEGG R02237.
- 2-Amino-4-hydroxy-6-hydroxymethyl-7,8-dihydropteridine diphosphate + 4-aminobenzoate ⇌ diphosphate(3-) + 7,8-dihydropteroate in the intracellular. 2-amino-4-hydroxy-6-hydroxymethyl-7,8-dihydropteridine-diphosphate:4-aminobenzoate 2-amino-4-hydroxydihydropteridine-6-methenyltransferase (EC 2.5.1.15), encoded by folP. KEGG R03067.
- H2O + 7,8-dihydropteroate ⇌ 4-aminobenzoate + 2-amino-6-(hydroxymethyl)-7,8-dihydropteridin-4-ol in the intracellular. 2-amino-4-hydroxy-6-hydroxymethyl-7,8-dihydropteridine:4-aminobenzoate 2-amino-4-hydroxydihydropteridine-6-methenyltransferase (EC 2.5.1.15), encoded by folP. KEGG R03066.
- H(+) + 2-Amino-4-hydroxy-6-hydroxymethyl-7,8-dihydropteridine diphosphate + AMP ⇌ ATP + 2-amino-6-(hydroxymethyl)-7,8-dihydropteridin-4-ol in the intracellular. ATP:2-amino-4-hydroxy-6-hydroxymethyl-7,8-dihydropteridine 6'-pyrophosphotransferase (EC 2.7.6.3), encoded by folK or folK. KEGG R03503.
- 7,8-dihydroneopterin ⇌ glycolaldehyde + 2-amino-6-(hydroxymethyl)-7,8-dihydropteridin-4-ol in the intracellular. 2-amino-4-hydroxy-6-(D-erythro-1,2,3-trihydroxypropyl)-7,8-dihydropteridine glycolaldehyde-lyase (EC 4.1.2.25), encoded by folB. KEGG R03504.
- H(+) + pyruvate + 4-aminobenzoate ⇌ 4-amino-4-deoxychorismate(1-) in the intracellular. 4-amino-4-deoxychorismate pyruvate-lyase (EC 4.1.3.38), encoded by pabC. KEGG R05553.
- chorismate(2-) + L-glutamine zwitterion ⇌ 4-amino-4-deoxychorismate(1-) + L-glutamate in the intracellular. chorismate:L-glutamine aminotransferase (EC 2.6.1.85), encoded by pabB. KEGG R01716.
- Tetrahydrofolyl-[Glu](n) + ATP + L-glutamate ⇌ Tetrahydrofolyl-[Glu](n) + ADP + phosphate in the intracellular. Tetrahydrofolyl-[Glu](n):L-glutamate gamma-ligase (ADP-forming) (EC 6.3.2.17), encoded by TOL_RS07415. KEGG R04241.
- ATP + (6S)-5,6,7,8-tetrahydrofolate + L-glutamate ⇌ a tetrahydrofolate-glutamate + ADP + phosphate in the intracellular. Tetrahydrofolate:L-glutamate gamma-ligase (ADP-forming) (EC 6.3.2.17), encoded by TOL_RS07415. KEGG R00942.
- H2O + GTP ⇌ diphosphate(3-) + cyclic pyranopterin monophosphate hydrate in the intracellular. GTP 8,9-lyase (cyclic pyranopterin monophosphate-forming) (EC 4.1.99.18), encoded by moaA or moaC. KEGG R09394.
- cyclic pyranopterin monophosphate hydrate + 2 a sulfur acceptor ⇌ Molybdopterin in the intracellular. R09395, encoded by TOL_RS17015 or moaE. KEGG R09395.
- 2 H(+) + 2 NADPH + folate ⇌ 2 NADP(+) + (6S)-5,6,7,8-tetrahydrofolate in the intracellular. 5,6,7,8-tetrahydrofolate:NADP+ oxidoreductase (EC 1.5.1.3), encoded by TOL_RS17360. KEGG R00940.
- 3 H(+) + 7-cyano-7-deazaguanine + 2 NADPH ⇌ 7-ammoniomethyl-7-deazaguanine + 2 NADP(+) in the intracellular. 7-aminomethyl-7-carbaguanine:NADP+ oxidoreductase (EC 1.7.1.13), encoded by queF. KEGG R07605.
- H(+) + H2O + 7,8-dihydroneopterin 3'-triphosphate(4-) ⇌ 2,5-Diamino-6-(5'-triphosphoryl-3',4'-trihydroxy-2'-oxopentyl)- amino-4-oxopyrimidine in the intracellular. 2-Amino-4-hydroxy-6-(erythro-1,2,3-trihydroxypropyl) dihydropteridine triphosphate hydrolase (EC 3.5.4.16), encoded by folE. KEGG R04639.
- H(+) + triaminopyrimidine triphosphate ⇌ 2,5-Diamino-6-(5'-triphosphoryl-3',4'-trihydroxy-2'-oxopentyl)- amino-4-oxopyrimidine in the intracellular. 2,5-Diaminopyrimidine nucleoside triphosphate mutase (EC 3.5.4.16), encoded by folE. KEGG R05048.
- H(+) + H2O + GTP ⇌ Formamidopyrimidine nucleoside triphosphate in the intracellular. GTP 8,9-hydrolase (EC 3.5.4.16), encoded by folE. KEGG R00428.
- H2O + Formamidopyrimidine nucleoside triphosphate ⇌ 2 H(+) + formate + triaminopyrimidine triphosphate in the intracellular. formamidopyrimidine nucleoside triphosphate amidohydrolase (EC 3.5.4.16), encoded by folE. KEGG R05046.
- 3 H2O + 7,8-dihydroneopterin 3'-triphosphate(4-) ⇌ 2 H(+) + 3 phosphate + 7,8-dihydroneopterin in the intracellular. 2-Amino-4-hydroxy-6-(erythro-1,2,3-trihydroxypropyl) dihydropteridine triphosphate phosphohydrolase (alkaline optimum) (EC 3.1.3.1), encoded by TOL_RS03045 or TOL_RS04250 or TOL_RS10570 or TOL_RS15275. KEGG R04620.
- H(+) + H2O + 7-cyano-7-deazaguanine + ADP + phosphate ⇌ NH4(+) + ATP + 7-carboxy-7-deazaguanine in the intracellular. 7-carboxy-7-carbaguanine:ammonia ligase (ADP-forming) (EC 6.3.4.20), encoded by queC. KEGG R09978.